# Degradation of aromatic compounds - Chlamydia trachomatis RC-L2(s)/46
KEGG pathway ctry01220
Organism: Chlamydia trachomatis RC-L2(s)/46 (Prokaryotes > Bacteria > Chlamydiota > Chlamydia)
The steps and any description are KEGG's general ones. This genome's genes are matched to them by orthology.
Class: Pathway map

Reactions
* Phenol => 4-Hydroxybenzoate. 4-Hydroxybenzoate <=> Phenol + CO2 (R01238, EC 4.1.1.61). Catalysed by flavin prenyltransferase: CTRC46_01135.
